Pathway: Sulfur metabolism - Deinococcus sp. D7000
KEGG pathway deid00920
Organism: Deinococcus sp. D7000 (Prokaryotes > Bacteria > Deinococcota > Deinococcus)
Derived from the reference map by orthology, which does not show that the pathway is active here.
Only part of this genome's gene assignments is listed here.
Class: Metabolism > Energy metabolism

[Assimilatory sulfate reduction, sulfate => H2S (module M00176, complete in this genome)]
1) Sulfate <=> Adenylyl sulfate. ATP + Sulfate <=> Diphosphate + Adenylyl sulfate (R00529, EC 2.7.7.4). Catalysed by sulfate adenylyltransferase: sat (HLB42_02625).
2) Adenylyl sulfate => 3'-Phosphoadenylyl sulfate. ATP + Adenylyl sulfate <=> ADP + 3'-Phosphoadenylyl sulfate (R00509, EC 2.7.1.25). Catalysed by adenylylsulfate kinase: cysC (HLB42_02635).
3) 3'-Phosphoadenylyl sulfate => Sulfite. Thioredoxin + 3'-Phosphoadenylyl sulfate <=> Thioredoxin disulfide + Sulfite + Adenosine 3',5'-bisphosphate (R02021, EC 1.8.4.8). Catalysed by phosphoadenosine phosphosulfate reductase: HLB42_02630.
4) Sulfite <=> Hydrogen sulfide. Hydrogen sulfide + 6 Oxidized ferredoxin + 3 H2O <=> Sulfite + 6 Reduced ferredoxin + 6 H+ (R00859, EC 1.8.7.1). Catalysed by sulfite reductase (ferredoxin): HLB42_02640.

[Further reactions]
3-(Methylthio)propanoyl-CoA => 3-(Methylthio)acryloyl-CoA. 3-(Methylthio)propanoyl-CoA + Acceptor <=> 3-(Methylthio)acryloyl-CoA + Reduced acceptor (R11130, EC 1.3.99.41). Catalysed by 3-(methylsulfanyl)propanoyl-CoA dehydrogenase: HLB42_16605.
O-Acetyl-L-serine + Hydrogen sulfide => L-Cysteine. O-Acetyl-L-serine + Hydrogen sulfide <=> L-Cysteine + Acetate (R00897, EC 2.5.1.47). Catalysed by cysteine synthase: cysK (HLB42_16535).
3'-Phosphoadenylyl sulfate => Adenylyl sulfate. 3'-Phosphoadenylyl sulfate + H2O <=> Adenylyl sulfate + Orthophosphate (R00508, EC 3.1.3.7). Catalysed by bifunctional oligoribonuclease and PAP phosphatase NrnA: HLB42_13580.
Thiosulfate => Sulfite. Thiosulfate + Cyanide ion <=> Sulfite + Thiocyanate (R01931, EC 2.8.1.1). Catalysed by thiosulfate/3-mercaptopyruvate sulfurtransferase: HLB42_03195, HLB42_14270.
L-Homoserine => O-Succinyl-L-homoserine. Succinyl-CoA + L-Homoserine <=> CoA + O-Succinyl-L-homoserine (R01777, EC 2.3.1.46). Catalysed by homoserine O-acetyltransferase/O-succinyltransferase: HLB42_03895, HLB42_09025, HLB42_18675.
Alkanesulfonate => Sulfite. Alkanesulfonate + Reduced FMN + Oxygen <=> Aldehyde + FMN + Sulfite + H2O (R07210, EC 1.14.14.5). Catalysed by alkanesulfonate monooxygenase: HLB42_10460.
Methanesulfonic acid => Sulfite. Methanesulfonic acid + Reduced FMN + Oxygen <=> FMN + Sulfite + H2O + Formaldehyde (R10206, EC 1.14.14.34, 1.14.14.5). Catalysed by alkanesulfonate monooxygenase: HLB42_10460.

[Modules complete in this genome]
Assimilatory sulfate reduction, sulfate => H2S (M00176)
